A KEGG organism pathway
Organism: Pseudomonas ogarae SWRI108 (Prokaryotes > Bacteria > other Gammaproteobacteria > Pseudomonas)
Projected from a reference pathway through KEGG orthologs, so not all of it need apply to this organism.

[Reaction sequence 1]
1. ADP => dADP. dADP + Thioredoxin disulfide + H2O <=> Thioredoxin + ADP (R02017, EC 1.17.4.1). Catalysed by ribonucleoside-diphosphate reductase alpha chain: HU749_022645; ribonucleoside-diphosphate reductase beta chain: HU749_022865.
2. dADP <=> dATP. ATP + dADP <=> ADP + dATP (R01137, EC 2.7.4.6). Catalysed by nucleoside-diphosphate kinase: ndk (HU749_006000).
3. New starting compound: GDP => dGDP. dGDP + Thioredoxin disulfide + H2O <=> GDP + Thioredoxin (R02019, EC 1.17.4.1). Catalysed by ribonucleoside-diphosphate reductase alpha chain: HU749_022645; ribonucleoside-diphosphate reductase beta chain: HU749_022865.
4. dGDP <=> dGTP. ATP + dGDP <=> ADP + dGTP (R01857, EC 2.7.4.6). Catalysed by nucleoside-diphosphate kinase: ndk.
5. New starting compound: CDP => dCDP. dCDP + Thioredoxin disulfide + H2O <=> Thioredoxin + CDP (R02024, EC 1.17.4.1). Catalysed by ribonucleoside-diphosphate reductase alpha chain: HU749_022645; ribonucleoside-diphosphate reductase beta chain: HU749_022865.
6. dCDP <=> dCTP. ATP + dCDP <=> ADP + dCTP (R02326, EC 2.7.4.6). Catalysed by nucleoside-diphosphate kinase: ndk.
7. New starting compound: UDP <=> dUDP. dUDP + Thioredoxin disulfide + H2O <=> Thioredoxin + UDP (R02018, EC 1.17.4.1). Catalysed by ribonucleoside-diphosphate reductase alpha chain: HU749_022645; ribonucleoside-diphosphate reductase beta chain: HU749_022865.
8. dUDP <=> dUTP. ATP + dUDP <=> ADP + dUTP (R02331, EC 2.7.4.6). Catalysed by nucleoside-diphosphate kinase: ndk.

[Reaction sequence 2]
1. UDP <=> dUDP. Reaction R02018 (HU749_022645, HU749_022865), as in step 7 of reaction sequence 1.
2. dUDP <=> dUTP. Reaction R02331 (ndk), as in step 8 of reaction sequence 1.
3. dUTP => dUMP. dUTP + H2O <=> dUMP + Diphosphate (R02100, EC 3.6.1.23). Catalysed by dUTP diphosphatase: dut (HU749_000115).
4. dUMP => dTMP. dUMP + 5,10-Methylenetetrahydrofolate <=> Dihydrofolate + dTMP (R02101, EC 2.1.1.45). Catalysed by thymidylate synthase: HU749_002150.
5. dTMP => dTDP. ATP + dTMP <=> ADP + dTDP (R02094, EC 2.7.4.9). Catalysed by dTMP kinase: tmk (HU749_021320).
6. dTDP <=> dTTP. ATP + dTDP <=> ADP + dTTP (R02093, EC 2.7.4.6). Catalysed by nucleoside-diphosphate kinase: ndk.

[Reaction sequence 3]
1. IMP => Xanthosine 5'-phosphate. IMP + NAD+ + H2O <=> Xanthosine 5'-phosphate + NADH + H+ (R01130, EC 1.1.1.205). Catalysed by IMP dehydrogenase: guaB (HU749_006085).
2. Xanthosine 5'-phosphate => GMP. ATP + Xanthosine 5'-phosphate + Ammonia <=> AMP + Diphosphate + GMP (R01230, EC 6.3.5.2). Catalysed by GMP synthase (glutamine-hydrolysing): guaA (HU749_006090). Alternatively: ATP + Xanthosine 5'-phosphate + L-Glutamine + H2O <=> AMP + Diphosphate + GMP + L-Glutamate (R01231, EC 6.3.5.2). Catalysed by GMP synthase (glutamine-hydrolysing): guaA.
3. GMP <=> GDP. ATP + GMP <=> ADP + GDP (R00332, EC 2.7.4.8). Catalysed by guanylate kinase: gmk (HU749_000160).
4. GDP <=> GTP. ATP + GDP <=> ADP + GTP (R00330, EC 2.7.4.6). Catalysed by nucleoside-diphosphate kinase: ndk.

[Reaction sequence 4]
1. UMP <=> UDP. ATP + UMP <=> ADP + UDP (R00158, EC 2.7.4.22). Catalysed by uridylate kinase: pyrH (HU749_006570).
2. UDP <=> UTP. ATP + UDP <=> ADP + UTP (R00156, EC 2.7.4.6). Catalysed by nucleoside-diphosphate kinase: ndk.
3. UTP => CTP. ATP + UTP + Ammonia <=> ADP + Orthophosphate + CTP (R00571, EC 6.3.4.2). Catalysed by CTP synthase: HU749_006650. Alternatively: ATP + UTP + L-Glutamine + H2O <=> ADP + Orthophosphate + CTP + L-Glutamate (R00573, EC 6.3.4.2). Catalysed by CTP synthase: HU749_006650.
4. CTP <=> CDP. ATP + CDP <=> ADP + CTP (R00570, EC 2.7.4.6). Catalysed by nucleoside-diphosphate kinase: ndk.

[Reaction sequence 5 (genes listed for only part of it)]
1. AMP => IMP. Reaction R00181. No gene is listed for this step.
2. IMP => Inosine. IMP + H2O <=> Inosine + Orthophosphate (R01126, EC 3.1.3.5, 3.1.3.-). Catalysed by 5'-nucleotidase: HU749_009650; 5'/3'-nucleotidase: surE (HU749_006700); GMP/IMP 5'-nucleotidase: yrfG (HU749_002430).
3. From the substrate of step 1: AMP => Adenosine. AMP + H2O <=> Adenosine + Orthophosphate (R00183, EC 3.1.3.5). Catalysed by 5'-nucleotidase: HU749_009650; 5'/3'-nucleotidase: surE.
4. Adenosine => Inosine. Adenosine + H2O <=> Inosine + Ammonia (R01560, EC 3.5.4.4). Catalysed by purine-nucleoside/S-methyl-5'-thioadenosine phosphorylase / adenosine deaminase: pgeF (HU749_025505).
5. Inosine <=> Hypoxanthine. Inosine + Orthophosphate <=> Hypoxanthine + alpha-D-Ribose 1-phosphate (R01863, EC 2.4.2.1). Catalysed by purine-nucleoside/S-methyl-5'-thioadenosine phosphorylase / adenosine deaminase: pgeF; purine/pyrimidine-nucleoside phosphorylase: HU749_009900.
6. Hypoxanthine => Xanthine. Hypoxanthine + NAD+ + H2O <=> Xanthine + NADH + H+ (R01768, EC 1.17.1.4). Catalysed by xanthine dehydrogenase YagR molybdenum-binding subunit: HU749_025830; xanthine dehydrogenase YagS FAD-binding subunit: HU749_025835; xanthine dehydrogenase small subunit: xdhA (HU749_010290); xanthine dehydrogenase large subunit: xdhB (HU749_010285); xanthine dehydrogenase YagT iron-sulfur-binding subunit: HU749_025840.
7. Xanthine => Urate. Xanthine + NAD+ + H2O <=> Urate + NADH + H+ (R02103, EC 1.17.1.4). Catalysed by xanthine dehydrogenase YagR molybdenum-binding subunit: HU749_025830; xanthine dehydrogenase YagS FAD-binding subunit: HU749_025835; xanthine dehydrogenase small subunit: xdhA; xanthine dehydrogenase large subunit: xdhB; xanthine dehydrogenase YagT iron-sulfur-binding subunit: HU749_025840.

[Reaction sequence 6]
1. IMP => N6-(1,2-Dicarboxyethyl)-AMP. GTP + IMP + L-Aspartate <=> GDP + Orthophosphate + N6-(1,2-Dicarboxyethyl)-AMP (R01135, EC 6.3.4.4). Catalysed by adenylosuccinate synthase: HU749_003780.
2. N6-(1,2-Dicarboxyethyl)-AMP => AMP. N6-(1,2-Dicarboxyethyl)-AMP <=> Fumarate + AMP (R01083, EC 4.3.2.2). Catalysed by adenylosuccinate lyase: purB (HU749_018990).
3. AMP <=> ADP. ATP + AMP <=> 2 ADP (R00127, EC 2.7.4.3). Catalysed by adenylate kinase: adk (HU749_006410).
4. ADP <=> ATP. ATP + NDP <=> ADP + Nucleoside triphosphate (R00331, EC 2.7.4.6). Catalysed by nucleoside-diphosphate kinase: ndk.

[Reaction sequence 7]
1. GMP => Guanosine. GMP + H2O <=> Guanosine + Orthophosphate (R01227, EC 3.1.3.5, 3.1.3.-). Catalysed by 5'-nucleotidase: HU749_009650; 5'/3'-nucleotidase: surE; GMP/IMP 5'-nucleotidase: yrfG.
2. Guanosine <=> Guanine. Guanosine + Orthophosphate <=> Guanine + alpha-D-Ribose 1-phosphate (R02147, EC 2.4.2.1). Catalysed by purine-nucleoside/S-methyl-5'-thioadenosine phosphorylase / adenosine deaminase: pgeF; purine/pyrimidine-nucleoside phosphorylase: HU749_009900.
3. Guanine => Xanthine. Guanine + H2O <=> Xanthine + Ammonia (R01676, EC 3.5.4.3). Catalysed by guanine deaminase: guaD (HU749_010275).
4. Xanthine => Urate. Reaction R02103 (HU749_025830, HU749_025835, xdhA, xdhB, HU749_025840), as in step 7 of reaction sequence 5.

[Further reactions]
- AMP => Adenine. AMP + H2O <=> Adenine + D-Ribose 5-phosphate (R00182, EC 3.2.2.4). Catalysed by AMP nucleosidase: amn (HU749_026055); pyrimidine/purine-5'-nucleotide nucleosidase: ppnN (HU749_018400).
- Adenine <=> AMP. AMP + Diphosphate <=> Adenine + 5-Phospho-alpha-D-ribose 1-diphosphate (R00190, EC 2.4.2.7). Catalysed by adenine phosphoribosyltransferase: HU749_010365.
- Adenine => Hypoxanthine. Adenine + H2O <=> Hypoxanthine + Ammonia (R01244, EC 3.5.4.2). Catalysed by adenine deaminase: HU749_004410.
- Hypoxanthine => IMP. IMP + Diphosphate <=> Hypoxanthine + 5-Phospho-alpha-D-ribose 1-diphosphate (R01132, EC 2.4.2.8). Catalysed by hypoxanthine phosphoribosyltransferase: HU749_024960.
- dGTP => Deoxyguanosine. dGTP + H2O <=> Deoxyguanosine + Triphosphate (R01856, EC 3.1.5.1). Catalysed by dGTPase: HU749_009800.
- dGMP => Deoxyguanosine. dGMP + H2O <=> Deoxyguanosine + Orthophosphate (R01968, EC 3.1.3.5). Catalysed by 5'-nucleotidase: HU749_009650; 5'/3'-nucleotidase: surE.
- Guanine => GMP. GMP + Diphosphate <=> Guanine + 5-Phospho-alpha-D-ribose 1-diphosphate (R01229, EC 2.4.2.22, 2.4.2.8). Catalysed by hypoxanthine phosphoribosyltransferase: HU749_024960; xanthine phosphoribosyltransferase: HU749_000010.
- dGMP <=> dGDP. ATP + dGMP <=> ADP + dGDP (R02090, EC 2.7.4.8). Catalysed by guanylate kinase: gmk.
- CMP => Cytosine. CMP + H2O <=> Cytosine + D-Ribose 5-phosphate (R00510, EC 3.2.2.10). Catalysed by pyrimidine/purine-5'-nucleotide nucleosidase: ppnN.
- Cytosine => Uracil. Cytosine + H2O <=> Uracil + Ammonia (R00974, EC 3.5.4.1). Catalysed by cytosine/creatinine deaminase: codA (HU749_020420).
- Uracil => UMP. UMP + Diphosphate <=> Uracil + 5-Phospho-alpha-D-ribose 1-diphosphate (R00966, EC 2.4.2.9). Catalysed by uracil phosphoribosyltransferase: upp (HU749_024965); pyrimidine operon attenuation protein / uracil phosphoribosyltransferase: pyrR (HU749_028095).
- UMP => Uridine. UMP + H2O <=> Uridine + Orthophosphate (R00963, EC 3.1.3.5). Catalysed by 5'-nucleotidase: HU749_009650; 5'/3'-nucleotidase: surE.
- UMP => Uracil. UMP + H2O <=> Uracil + D-Ribose 5-phosphate (R12955, EC 3.2.2.10). Catalysed by pyrimidine/purine-5'-nucleotide nucleosidase: ppnN.
- Uridine <=> Uracil. Uridine + Orthophosphate <=> Uracil + alpha-D-Ribose 1-phosphate (R01876, EC 2.4.2.2). Catalysed by purine/pyrimidine-nucleoside phosphorylase: HU749_009900.
- CMP => Cytidine. CMP + H2O <=> Cytidine + Orthophosphate (R00511, EC 3.1.3.5). Catalysed by 5'-nucleotidase: HU749_009650; 5'/3'-nucleotidase: surE.
- CMP <=> CDP. ATP + CMP <=> ADP + CDP (R00512, EC 2.7.4.25). Catalysed by CMP/dCMP kinase: cmk (HU749_009365).
- Cytidine <=> Cytosine. Cytidine + Orthophosphate <=> Cytosine + alpha-D-Ribose 1-phosphate (R02296, EC 2.4.2.2). Catalysed by purine/pyrimidine-nucleoside phosphorylase: HU749_009900.
- dUMP => dUDP. ATP + dUMP <=> ADP + dUDP (R02098, EC 2.7.4.9). Catalysed by dTMP kinase: tmk.
- dUMP => Deoxyuridine. dUMP + H2O <=> Deoxyuridine + Orthophosphate (R02102, EC 3.1.3.5). Catalysed by 5'-nucleotidase: HU749_009650; 5'/3'-nucleotidase: surE.
- dCMP => Deoxycytidine. dCMP + H2O <=> Deoxycytidine + Orthophosphate (R01664, EC 3.1.3.5). Catalysed by 5'-nucleotidase: HU749_009650; 5'/3'-nucleotidase: surE.
- dCMP <=> dCDP. ATP + dCMP <=> ADP + dCDP (R01665, EC 2.7.4.25). Catalysed by CMP/dCMP kinase: cmk.
- dCTP => dUTP. dCTP + H2O <=> dUTP + Ammonia (R02325, EC 3.5.4.13). Catalysed by dCTP deaminase: dcd (HU749_007310).
- dTMP => Thymidine. dTMP + H2O <=> Thymidine + Orthophosphate (R01569, EC 3.1.3.5). Catalysed by 5'-nucleotidase: HU749_009650; 5'/3'-nucleotidase: surE.
- dTMP => Thymine. dTMP + H2O <=> Thymine + 2-Deoxy-D-ribose 1-phosphate (R12956, EC 3.2.2.10). Catalysed by pyrimidine/purine-5'-nucleotide nucleosidase: ppnN.
- Thymidine <=> Thymine. Thymidine + Orthophosphate <=> Thymine + 2-Deoxy-D-ribose 1-phosphate (R01570, EC 2.4.2.2). Catalysed by purine/pyrimidine-nucleoside phosphorylase: HU749_009900.
- dTTP => dTMP. dTTP + H2O <=> dTMP + Diphosphate (R11323, EC 3.6.1.9, 3.6.1.-). Catalysed by nucleoside triphosphate diphosphatase: mazG (HU749_022510); nucleoside triphosphate pyrophosphatase: HU749_005465.
- Adenosine <=> Adenine. Adenosine + Orthophosphate <=> Adenine + alpha-D-Ribose 1-phosphate (R01561, EC 2.4.2.1). Catalysed by purine-nucleoside/S-methyl-5'-thioadenosine phosphorylase / adenosine deaminase: pgeF; purine/pyrimidine-nucleoside phosphorylase: HU749_009900.
- Xanthine => Xanthosine 5'-phosphate. Xanthosine 5'-phosphate + Diphosphate <=> Xanthine + 5-Phospho-alpha-D-ribose 1-diphosphate (R02142, EC 2.4.2.22, 2.4.2.8). Catalysed by hypoxanthine phosphoribosyltransferase: HU749_024960; xanthine phosphoribosyltransferase: HU749_000010.
- Xanthosine 5'-phosphate => Xanthosine. Xanthosine 5'-phosphate + H2O <=> Xanthosine + Orthophosphate (R02719, EC 3.1.3.5). Catalysed by 5'-nucleotidase: HU749_009650; 5'/3'-nucleotidase: surE.
- Xanthosine <=> Xanthine. Xanthosine + Orthophosphate <=> Xanthine + alpha-D-Ribose 1-phosphate (R02297, EC 2.4.2.1). Catalysed by purine/pyrimidine-nucleoside phosphorylase: HU749_009900.
- ATP => AMP. ATP + H2O <=> AMP + Diphosphate (R00087, EC 3.6.1.9). Catalysed by nucleoside triphosphate diphosphatase: mazG.
- ATP => dATP. ATP + Formate <=> dATP + CO2 + H2O (R11634, EC 1.1.98.6). Catalysed by ribonucleoside-triphosphate reductase (formate): HU749_016935.
- GTP => GMP. GTP + H2O <=> GMP + Diphosphate (R00426, EC 3.6.1.9). Catalysed by nucleoside triphosphate diphosphatase: mazG.
- GTP => dGTP. GTP + Formate <=> dGTP + CO2 + H2O (R11633, EC 1.1.98.6). Catalysed by ribonucleoside-triphosphate reductase (formate): HU749_016935.
- UTP => UMP. UTP + H2O <=> UMP + Diphosphate (R00662, EC 3.6.1.9, 3.6.1.-). Catalysed by nucleoside triphosphate diphosphatase: mazG; nucleoside triphosphate pyrophosphatase: HU749_005465; UTP pyrophosphatase: HU749_027795.
- UTP => dUTP. UTP + Formate <=> dUTP + CO2 + H2O (R11635, EC 1.1.98.6). Catalysed by ribonucleoside-triphosphate reductase (formate): HU749_016935.
- CTP => CMP. CTP + H2O <=> CMP + Diphosphate (R00515, EC 3.6.1.9, 3.6.1.-). Catalysed by nucleoside triphosphate diphosphatase: mazG; nucleoside triphosphate pyrophosphatase: HU749_005465.
- CTP => dCTP. CTP + Formate <=> dCTP + CO2 + H2O (R11636, EC 1.1.98.6). Catalysed by ribonucleoside-triphosphate reductase (formate): HU749_016935.
- XTP => Xanthosine 5'-phosphate. XTP + H2O <=> Xanthosine 5'-phosphate + Diphosphate (R02720, EC 3.6.1.66). Catalysed by XTP/dITP diphosphohydrolase: rdgB (HU749_028160).
- dIDP <=> dITP. ATP + dIDP <=> ADP + dITP (R03530, EC 2.7.4.6). Catalysed by nucleoside-diphosphate kinase: ndk.
- dITP => 2'-Deoxyinosine 5'-phosphate. dITP + H2O <=> 2'-Deoxyinosine 5'-phosphate + Diphosphate (R03531, EC 3.6.1.66). Catalysed by XTP/dITP diphosphohydrolase: rdgB.
- 2'-Deoxyinosine 5'-phosphate => Deoxyinosine. 2'-Deoxyinosine 5'-phosphate + H2O <=> Deoxyinosine + Orthophosphate (R12958, EC 3.1.3.5). Catalysed by 5'-nucleotidase: HU749_009650; 5'/3'-nucleotidase: surE.
- IDP <=> ITP. ATP + IDP <=> ADP + ITP (R00722, EC 2.7.4.6). Catalysed by nucleoside-diphosphate kinase: ndk.
- dAMP <=> dADP. ATP + dAMP <=> ADP + dADP (R01547, EC 2.7.4.3). Catalysed by adenylate kinase: adk.
- dAMP => Deoxyadenosine. dAMP + H2O <=> Deoxyadenosine + Orthophosphate (R02088, EC 3.1.3.5). Catalysed by 5'-nucleotidase: HU749_009650; 5'/3'-nucleotidase: surE.

This pathway is Nucleotide metabolism - Pseudomonas ogarae SWRI108.
KEGG pathway pza01232
Class: Pathway map

[Modules complete in this genome]
- Adenine ribonucleotide biosynthesis, IMP => ADP,ATP (M00049)
- Guanine ribonucleotide biosynthesis, IMP => GDP,GTP (M00050)
- Pyrimidine ribonucleotide biosynthesis, UMP => UDP/UTP,CDP/CTP (M00052)
- Deoxyribonucleotide biosynthesis, ADP/GDP/CDP/UDP => dATP/dGTP/dCTP/dUTP (M00053)
- Pyrimidine deoxyribonucleotide biosynthesis, UDP => dTTP (M00938)
- Guanine ribonucleotide degradation, GMP => Urate (M00959)
- Adenine ribonucleotide degradation, AMP => Urate (M00958)
